One subsystem of AGORA2 Bacillus thuringiensis serovar berliner ATCC 10792, a genome-scale metabolic model of Bacillus thuringiensis serovar berliner ATCC 10792, version 2.01: 9 reactions and 11 genes.

1. acetyl-CoA C-acyltransferase (butanoyl-CoA) (r), EC 2.3.1.16
   Acetyl-CoA + Butanoyl-CoA <=> 3-Oxohexanoyl-CoA + CoA  (cytosol)
   Genes: BTHUR0008_RS25665 or (BTHUR0008_RS27795 or BTHUR0008_RS24000 or BTHUR0008_RS16830) or (BTHUR0008_RS16830 or BTHUR0008_RS24000 or BTHUR0008_RS27795)

2. acetyl-CoA C-acyltransferase (hexanoyl-CoA) (r), EC 2.3.1.16
   Acetyl-CoA + Hexanoyl-CoA (n-C6:0CoA) <=> 3-Oxooctanoyl-CoA + CoA  (cytosol)
   Genes: BTHUR0008_RS25665 or (BTHUR0008_RS16830 or BTHUR0008_RS27795 or BTHUR0008_RS24000)

3. acetyl-CoA C-acyltransferase (octanoyl-CoA) (r), EC 2.3.1.16
   Acetyl-CoA + Octanoyl-CoA (n-C8:0CoA) <=> 3-Oxodecanoyl-CoA + CoA  (cytosol)
   Genes: BTHUR0008_RS25665 or (BTHUR0008_RS16830 or BTHUR0008_RS27795 or BTHUR0008_RS24000)

4. acetyl-CoA C-acyltransferase (decanoyl-CoA) (r), EC 2.3.1.16
   Acetyl-CoA + Decanoyl-CoA (n-C10:0CoA) <=> 3-Oxododecanoyl-CoA + CoA  (cytosol)
   Genes: BTHUR0008_RS25665 or (BTHUR0008_RS16830 or BTHUR0008_RS24000 or BTHUR0008_RS27795)

5. acetyl-CoA C-acyltransferase (dodecanoyl-CoA) (r), EC 2.3.1.16
   Acetyl-CoA + Dodecanoyl-CoA (n-C12:0CoA) <=> 3-Oxotetradecanoyl-CoA + CoA  (cytosol)
   Genes: BTHUR0008_RS25665 or (BTHUR0008_RS16830 or BTHUR0008_RS27795 or BTHUR0008_RS24000)

6. acetyl-CoA C-acyltransferase (tetradecanoyl-CoA) (r), EC 2.3.1.16
   Acetyl-CoA + Tetradecanoyl-CoA (n-C14:0CoA) <=> 3-oxopalmitoyl-CoA(4-) + CoA  (cytosol)
   Genes: BTHUR0008_RS25665 or (BTHUR0008_RS27795 or BTHUR0008_RS24000 or BTHUR0008_RS16830)

7. Acetyl Coenzyme A Carboxylase, EC 6.4.1.2
   Acetyl-CoA + ATP + Bicarbonate => ADP + H+ + Malonyl-CoA + phosphate  (cytosol)
   Genes: BTHUR0008_RS02755 or BTHUR0008_RS02160

8. Malonyl Coenzyme A-Acp Transacylase, EC 2.3.1.85
   acyl carrier protein + Malonyl-CoA <=> CoA + Malonyl-[acyl-carrier protein]  (cytosol)
   Genes: BTHUR0008_RS27140 or fabD or BTHUR0008_RS27115

9. Acetyl Coenzyme A Acp Transacylase, EC 2.3.1.38
   acyl carrier protein + Acetyl-CoA <=> Acetyl-ACP + CoA  (cytosol)
   Genes: fabF and fabH

Subsystem: Fatty acid oxidation